One subsystem of AGORA2 Escherichia coli KTE120, a genome-scale metabolic model of Escherichia coli KTE120, version 2.01: 5 reactions and 5 genes.

reaction | equation | compartment | EC | gene rule | PMID
salicylate,NADH:oxygen oxidoreductase | 4-Hydroxymethylsalicylate + 2 proton + Nicotinamide adenine dinucleotide - reduced + O2 => 4-Hydroxymethylcatechol + Carbon dioxide + Water + Nicotinamide adenine dinucleotide | cytosol | 1.14.13.1 | WP_000170152.1 | -
salicylate,NADH:oxygen oxidoreductase | 2 proton + m-Cresotic acid + Nicotinamide adenine dinucleotide - reduced + O2 => 4-Methylcatechol + Carbon dioxide + Water + Nicotinamide adenine dinucleotide | cytosol | 1.14.13.1 | WP_000170152.1 | -
Spore photoproduct lyase (EC 4.1.99.-) | 2-Methylnaphthalene + Fumarate => Naphthyl-2-methyl-succinic acid | cytosol | 4.1.99.- | WP_001076997.1 | -
Acetyl-CoA:acetoacetyl-CoA transferase, alpha subunit (EC 2.8.3.8) | Naphthyl-2-methyl-succinic acid + Succinyl-CoA <=> Naphthyl-2-methyl-succinyl-CoA + Succinate | cytosol | 2.8.3.- | (WII_RS05250 or WII_RS01990) and (WII_RS05250 or WII_RS01995) | -
salicylate,NADH:oxygen oxidoreductase | 3-Methylsalicylate + 2 proton + Nicotinamide adenine dinucleotide - reduced + O2 => 3-Methylcatechol + Carbon dioxide + Water + Nicotinamide adenine dinucleotide | cytosol | 1.14.13.1 | WP_000170152.1 | -

Genes: WP_000170152.1, WP_001076997.1, WII_RS05250, WII_RS01990, WII_RS01995

Subsystem: Naphthalene degradation